One subsystem of SRR9220114.asm1 (Gibbons-Lab/2021_microbiome_course_data), a genome-scale metabolic model of an organism or community that the file does not name: 47 reactions and 18 genes.
The model file names no subsystems; reactions are grouped by the subsystem or pathway that their identifiers have in BiGG, VMH, KEGG or MetaCyc, so a group may be only a fragment of its pathway.

1. Adenylate kinase (Inorganic triphosphate), EC 2.7.4.3
   AMP + Inorganic triphosphate ⇌ ADP + Diphosphate  (cytosol)
   Genes: k141_306_6

2. Adenylate kinase (Inorganic triphosphate)
   AMP + Inorganic triphosphate ⇌ ADP + Diphosphate  (cytosol)
   Genes: k141_306_6

3. NCAIR synthetase and NCAIR mutase
   5-amino-1-(5-phospho-D-ribosyl)imidazole + ATP + Bicarbonate → 5-amino-1-(5-phospho-D-ribosyl)imidazole-4-carboxylate + ADP + H+ + Phosphate  (cytosol)
   Genes: k141_139_10 and k141_139_11

4. ATP pyridoxal 5'-phosphotransferase
   ATP + Pyridoxamine → ADP + Pyridoxamine 5'-phosphate + H+  (cytosol)
   Genes: k141_288_6

5. Carbamate kinase
   ATP + CO2 + Ammonium → ADP + Carbamoyl phosphate + 2 H+  (cytosol)
   Genes: k141_78_65

6. Aspartate carbamoyltransferase
   L-Aspartate + Carbamoyl phosphate → N-Carbamoyl-L-aspartate + H+ + Phosphate  (cytosol)
   Genes: k141_273_6

7. DTTP cytidine 5'-phosphotransferase
   Cytidine + DTTP ⇌ CMP + DTDP + H+  (cytosol)
   Genes: k141_240_24

8. CTP synthase  NH3, EC 6.3.4.2
   ATP + Ammonium + UTP → ADP + CTP + 2 H+ + Phosphate  (cytosol)
   Genes: k141_311_96

9. Cytidine kinase (ATP)
   ATP + Cytidine → ADP + CMP + H+  (cytosol)
   Genes: k141_240_24

10. Cytidine kinase (GTP)
   Cytidine + GTP → CMP + GDP + H+  (cytosol)
   Genes: k141_240_24

11. Cytidylate kinase (dCMP,dGTP)
   Cytidine + DGTP ⇌ CMP + DGDP + H+  (cytosol)
   Genes: k141_240_24

12. DATP cytidine 5'-phosphotransferase
   Cytidine + DATP → CMP + DADP + H+  (cytosol)
   Genes: k141_240_24

13. DATP uridine 5'-phosphotransferase
   DATP + Uridine → DADP + UMP + H+  (cytosol)
   Genes: k141_240_24

14. DCTP cytidine 5'-phosphotransferase
   Cytidine + DCTP → CMP + DCDP + H+  (cytosol)
   Genes: k141_240_24

15. DGTP uridine 5'-phosphotransferase
   DGTP + Uridine → DGDP + UMP + H+  (cytosol)
   Genes: k141_240_24

16. Dihydoorotic acid dehydrogenase NAD
   (S)-Dihydroorotate + NAD+ → H+ + NADH + Orotate  (cytosol)
   Genes: k141_284_180

17. Deoxyribokinase
   ATP + Deoxyribose → 2-Deoxy-D-ribose 5-phosphate + ADP + H+  (cytosol)
   Genes: k141_65_6

18. DTTP uridine 5'-phosphotransferase
   DTTP + Uridine → DTDP + UMP + H+  (cytosol)
   Genes: k141_240_24

19. DUTP cytidine 5'-phosphotransferase
   Cytidine + DUTP → CMP + DUDP + H+  (cytosol)
   Genes: k141_240_24

20. DUTP diphosphatase
   DUTP + H2O → DUMP + Diphosphate + H+  (cytosol)
   Genes: k141_318_26

21. 5'-nucleotidase (dUMP)
   DUMP + H2O → Deoxyuridine + Phosphate  (cytosol)
   Genes: k141_4_46

22. Deoxyuridine phosphorylase
   Deoxyuridine + Phosphate ⇌ 2-Deoxy-D-ribose 1-phosphate + Uracil  (cytosol)
   Genes: k141_185_28 or k141_185_30

23. Purine-nucleoside phosphorylase (Deoxyadenosine)
   Deoxyadenosine + Phosphate ⇌ 2-Deoxy-D-ribose 1-phosphate + Adenine  (cytosol)
   Genes: k141_185_28

24. Purine-nucleoside phosphorylase (Deoxyguanosine)
   Deoxyguanosine + Phosphate ⇌ 2-Deoxy-D-ribose 1-phosphate + Guanine  (cytosol)
   Genes: k141_185_28

25. Purine-nucleoside phosphorylase (Deoxyinosine)
   Deoxyinosine + Phosphate ⇌ 2-Deoxy-D-ribose 1-phosphate + Hypoxanthine  (cytosol)
   Genes: k141_185_28

26. Purine-nucleoside phosphorylase (Inosine)
   Inosine + Phosphate ⇌ Hypoxanthine + Alpha-D-Ribose 1-phosphate  (cytosol)
   Genes: k141_185_28

27. Purine-nucleoside phosphorylase (Adenosine)
   Adenosine + Phosphate ⇌ Adenine + Alpha-D-Ribose 1-phosphate  (cytosol)
   Genes: k141_185_28

28. Purine-nucleoside phosphorylase (Xanthosine)
   Phosphate + Xanthosine ⇌ Alpha-D-Ribose 1-phosphate + Xanthine  (cytosol)
   Genes: k141_185_28

29. Pyrimidine-nucleoside phosphorylase (cytosine)
   Cytidine + Phosphate ⇌ Cytosine + Alpha-D-Ribose 1-phosphate  (cytosol)
   Genes: k141_185_30

30. DUTP uridine 5'-phosphotransferase
   DUTP + Uridine → DUDP + UMP + H+  (cytosol)
   Genes: k141_240_24

31. Glutamyl-tRNA synthetase
   ATP + L-Glutamate + TRNA (Glu) → AMP + L-Glutamyl-tRNA(Glu) + Diphosphate  (cytosol)
   Genes: k141_292_1

32. 5-Methylcytosine aminohydrolase, EC 3.5.4.1
   5-Methylcytosine + H2O + H+ → Ammonium + Thymine  (cytosol)
   Genes: k141_321_40

33. Nucleoside triphosphate pyrophosphorylase (ditp)
   DITP(4-) + H2O → DIMP C10H12N4O7P + Diphosphate + H+  (cytosol)
   Genes: k141_25_19

34. Nucleoside triphosphate pyrophosphorylase (xtp)
   H2O + XTP → Diphosphate + Xanthosine 5'-phosphate + H+  (cytosol)
   Genes: k141_25_19

35. Nucleoside triphosphate pyrophosphorylase (dgtp)
   DGTP + H2O → DGMP + Diphosphate + H+  (cytosol)
   Genes: k141_25_19

36. Nucleoside triphosphate pyrophosphorylase (gtp)
   GTP + H2O → GMP + Diphosphate + H+  (cytosol)
   Genes: k141_25_19

37. Nucleoside triphosphate pyrophosphorylase (utp)
   H2O + UTP → Diphosphate + UMP + H+  (cytosol)
   Genes: k141_25_19

38. Nucleoside triphosphate pyrophosphorylase (itp)
   H2O + ITP → IMP + Diphosphate + H+  (cytosol)
   Genes: k141_25_19

39. Purine-nucleoside phosphorylase (Guanosine)
   Guanosine + Phosphate → Guanine + Alpha-D-Ribose 1-phosphate  (cytosol)
   Genes: k141_185_28

40. Pyrimidine-nucleoside phosphorylase (uracil)
   Phosphate + Uridine → Alpha-D-Ribose 1-phosphate + Uracil  (cytosol)
   Genes: k141_185_30

41. UTP cytidine 5'-phosphotransferase
   Cytidine + UTP → CMP + UDP + H+  (cytosol)
   Genes: k141_240_24

42. DCTP uridine 5'-phosphotransferase
   DCTP + Uridine → DCDP + UMP + H+  (cytosol)
   Genes: k141_240_24

43. UTP uridine 5'-phosphotransferase
   Uridine + UTP → UDP + UMP + H+  (cytosol)
   Genes: k141_240_24

44. Uridine kinase (ATP:Uridine)
   ATP + Uridine → ADP + UMP + H+  (cytosol)
   Genes: k141_240_24

45. Uridine kinase (GTP:Uridine)
   GTP + Uridine → GDP + UMP + H+  (cytosol)
   Genes: k141_240_24

46. Uridine kinase (ITP:Uridine)
   ITP + Uridine → IDP + UMP + H+  (cytosol)
   Genes: k141_240_24

47. ITP cytidine 5'-phosphotransferase
   Cytidine + ITP → CMP + IDP + H+  (cytosol)
   Genes: k141_21_2

Genes: k141_306_6, k141_139_10, k141_139_11, k141_273_6, k141_288_6, k141_78_65, k141_240_24, k141_311_96, k141_284_180, k141_65_6, k141_185_28, k141_185_30, k141_318_26, k141_292_1, k141_321_40, k141_4_46, k141_25_19, k141_21_2

Subsystem: Nucleotide Metabolism